Thiamine metabolism in an organism or community that the file does not name
Subsystem of SRR9222184.asm1 (Gibbons-Lab/2021_microbiome_course_data), a genome-scale metabolic model of an organism or community that the file does not name. It holds 3 reactions and 1 gene.
The model file names no subsystems; reactions are grouped by the subsystem or pathway that their identifiers have in BiGG, VMH, KEGG or MetaCyc, so a group may be only a fragment of its pathway.

1. Thiamin phosphatase (THMP), EC 3.1.3.2
   H2O + Thiamin monophosphate -> Phosphate + Thiamin  (cytosol)
   MetaNetX MNXR138861

2. Thiamine diphosphokinase (TMDPK), EC 2.7.6.2
   ATP + Thiamin -> AMP + H+ + Thiamine diphosphate  (cytosol)
   Genes: k79_85_48
   MetaNetX MNXR138867

3. Thiaminase (TMN), EC 3.5.99.2
   H2O + Thiamin -> 4-Amino-5-hydroxymethyl-2-methylpyrimidine + 4-Methyl-5-(2-hydroxyethyl)-thiazole + H+  (cytosol)
   MetaNetX MNXR138876